One subsystem of Path2Models BMID000000142712, a genome-scale metabolic model of Chlamydia trachomatis A/363: 12 reactions and 16 genes.
The model assigns no subsystems; reactions are grouped by the KEGG pathway of their KEGG reaction, so a group may be only a fragment of its pathway. Arrows are two-way because the pipeline did not curate directions.

reaction | equation | compartment | EC | gene rule | PMID
R05146 | (KDO)2-(lauroyl)-lipid IVA + holo-[acyl-carrier protein] ⇌ a dodecanoyl-[acp] + (KDO)2-lipid IVA | intracellular | 2.3.1.- | A363_00011 or MetaCyc_GJU4_11_MONOMER | -
CMP-3-deoxy-D-manno-oct-2-ulosonate:(KDO)-lipid IVA 3-deoxy-D-manno-oct-2-ulosonate transferase | H(+) + CMP + (KDO)2-lipid IVA ⇌ (KDO)-lipid IVA + CMP-3-deoxy-D-manno-octulosonate | intracellular | 2.4.99.13 | A363_00223 or MetaCyc_GJU4_219_MONOMER | -
CTP:3-deoxy-D-manno-octulosonate cytidylyltransferase | H(+) + diphosphate(3-) + CMP-3-deoxy-D-manno-octulosonate ⇌ CTP(3-) + 3-deoxy-D-manno-octulosonate | intracellular | 2.7.7.38 | A363_00195 or MetaCyc_GJU4_191_MONOMER | -
3-Deoxy-D-manno-octulosonate-8-phosphate 8-phosphohydrolase | phosphate + 3-deoxy-D-manno-octulosonate ⇌ 8-phosphonato-3-deoxy-D-manno-oct-2-ulosonate(3-) + H2O | intracellular | 3.1.3.45 | - | -
phosphoenolpyruvate:D-arabinose-5-phosphate C-(1-carboxyvinyl)transferase (phosphate-hydrolysing, 2-carboxy-2-oxoethyl-forming) | D-arabinose 5-phosphate + H2O + phosphoenolpyruvate ⇌ 8-phosphonato-3-deoxy-D-manno-oct-2-ulosonate(3-) + phosphate | intracellular | 2.5.1.55, 4.1.2.16 | A363_00703 or MetaCyc_GJU4_691_MONOMER | -
CMP-3-deoxy-D-manno-oct-2-ulosonate:lipid IVA 3-deoxy-D-manno-oct-2-ulosonate transferase | H(+) + (KDO)-lipid IVA + CMP ⇌ lipid IVA(4-) + CMP-3-deoxy-D-manno-octulosonate | intracellular | 2.4.99.12 | A363_00223 or MetaCyc_GJU4_219_MONOMER | -
ATP:2,3,2',3'-tetrakis(3-hydroxytetradecanoyl)-D-glucosaminyl-beta-D-1,6-glucosaminyl-alpha-phosphate 4-O'-phosphotransferase | H(+) + lipid IVA(4-) + ADP ⇌ lipid A disaccharide + ATP | intracellular | 2.7.1.130 | A363_00430 or MetaCyc_GJU4_424_MONOMER | -
UDP-2,3-bis(3-hydroxytetradecanoyl)glucosamine:2,3-bis-(3-hydroxytetradecanoyl)-alpha-D-glucosaminyl-1-phosphate 2,3-bis(3-hydroxytetradecanoyl)-glucosaminyltransferase | H(+) + lipid A disaccharide + UDP ⇌ UDP-2,3-bis(3-hydroxytetradecanoyl)-D-glucosamine(2-) + lipid X(2-) | intracellular | 2.4.1.182 | A363_00439 or MetaCyc_GJU4_433_MONOMER | -
UDP-2,3-bis[(3R)-3-hydroxymyristoyl]-alpha-D-glucosamine 2,3-bis[(3R)-3-hydroxymyristoyl]-beta-D-glucosaminyl 1-phosphate phosphohydrolase | 2 H(+) + lipid X(2-) + UMP(2-) ⇌ UDP-2,3-bis(3-hydroxytetradecanoyl)-D-glucosamine(2-) + H2O | intracellular | 3.6.1.54 | - | -
(3R)-3-hydroxymyristoyl-[acyl-carrier protein]:UDP-3-O-[(3R)-3-hydroxymyristoyl]-alpha-D-glucosamine N-acetyltransferase | UDP-2,3-bis(3-hydroxytetradecanoyl)-D-glucosamine(2-) + holo-[acyl-carrier protein] ⇌ (3R)-3-Hydroxytetradecanoyl-[acyl-carrier protein] + UDP-3-O-[(3R)-3-hydroxytetradecanoyl]-D-glucosamine(1-) | intracellular | 2.3.1.191 | A363_00260 | -
(R)-3-Hydroxytetradecanoly-[acyl-carrier-protein]:UDP-N-acetyl-glucosamine 3-O-(3-hydroxytetradecanoyl)transferase | UDP-3-O-[(3R)-3-hydroxytetradecanoyl]-N-acetyl-alpha-D-glucosamine + holo-[acyl-carrier protein] ⇌ (3R)-3-Hydroxytetradecanoyl-[acyl-carrier protein] + UDP-N-acetyl-alpha-D-glucosamine(2-) | intracellular | 2.3.1.129 | A363_00572 | -
UDP-3-O-[(3R)-3-hydroxymyristoyl]-N-acetylglucosamine amidohydrolase | H2O + UDP-3-O-[(3R)-3-hydroxytetradecanoyl]-N-acetyl-alpha-D-glucosamine ⇌ UDP-3-O-[(3R)-3-hydroxytetradecanoyl]-D-glucosamine(1-) + acetate | intracellular | 3.5.1.108 | A363_00574 or MetaCyc_GJU4_564_MONOMER | -

Subsystem: Lipopolysaccharide biosynthesis